bin_024 (David-Lee86/min-com-choc): genome-scale metabolic model of an organism or community that the file does not name
File bin_024.sbml in the GitHub repository David-Lee86/min-com-choc.

The model has 1564 reactions, 1709 metabolites and 986 genes. Metabolites by compartment: cytosol 1661, extracellular 48.

Subsystems (reactions, genes):
- Reactions with no subsystem: 746, 593
- PWY-8279: 29, 6
- tRNA charging: 21, 26
- cob(II)yrinate a,c-diamide biosynthesis I (early cobalt insertion): 15, 7
- hopanoid biosynthesis (bacteria): 14, 5
- gluconeogenesis I: 13, 21
- cob(II)yrinate a,c-diamide biosynthesis II (late cobalt incorporation): 13, 12
- peptidoglycan recycling I: 12, 14
- peptidoglycan maturation (meso-diaminopimelate containing): 12, 3
- glycolysis III (from glucose): 11, 17
- 8-amino-7-oxononanoate biosynthesis I: 11, 13
- tRNA-uridine 2-thiolation and selenation (bacteria): 11, 6
- L-histidine biosynthesis: 10, 12
- tRNA processing: 10, 1
- [2Fe-2S] iron-sulfur cluster biosynthesis: 10, 5
- L-lysine biosynthesis I: 9, 12
- N10-formyl-tetrahydrofolate biosynthesis: 9, 5
- pyrimidine deoxyribonucleotides de novo biosynthesis III: 9, 9
- L-arginine biosynthesis II (acetyl cycle): 9, 9
- flavin biosynthesis I (bacteria and plants): 9, 6
- 4-chloronitrobenzene degradation: 9, 3
- superpathway of glucose and xylose degradation: 8, 9
- partial TCA cycle (obligate autotrophs): 8, 8
- UTP and CTP dephosphorylation I: 7, 1
- thiazole component of thiamine diphosphate biosynthesis II: 7, 3
- S-methyl-5-thio-alpha-D-ribose 1-phosphate degradation I: 7, 4
- pyridoxal 5'-phosphate biosynthesis I: 7, 7
- tetrapyrrole biosynthesis I (from glutamate): 6, 4
- beta-alanine biosynthesis II: 6, 2
- pyridoxal 5'-phosphate salvage I: 6, 2
- stearate biosynthesis IV: 6, 4
- lipid IVA biosynthesis (generic): 6, 3
- lipid IVA biosynthesis: 6, 3
- NAD de novo biosynthesis I (from aspartate): 6, 7
- UMP biosynthesis I: 6, 5
- molybdopterin biosynthesis: 6, 11
- thiazole component of thiamine diphosphate biosynthesis I: 6, 7
- glycogen degradation II: 6, 6
- toluene degradation II (aerobic) (via 4-methylcatechol): 6, 4
- ppGpp biosynthesis: 6, 4
- L-tryptophan biosynthesis: 6, 7
- adenosylcobinamide-GDP biosynthesis from cobyrinate a,c-diamide: 6, 5
- UDP-N-acetyl-D-glucosamine biosynthesis I: 5, 8
- cyanuric acid degradation II: 5, 1
- 1,5-anhydrofructose degradation: 5, 7
- protein S-nitrosylation and denitrosylation: 5, 5
- L-histidine degradation II: 5, 2
- L-ornithine biosynthesis I: 5, 7
- dTDP-L-rhamnose biosynthesis: 5, 8
- ethanolamine utilization: 5, 8
- fructan biosynthesis: 5, 3
- (Kdo)2-lipid A biosynthesis (P. putida): 5, 2
- ADP-L-glycero-beta-D-manno-heptose biosynthesis: 5, 9
- glucose degradation (oxidative): 5, 14
- pyrimidine deoxyribonucleosides salvage: 5, 2
- CMP-3-deoxy-D-manno-octulosonate biosynthesis: 5, 3
- chorismate biosynthesis from 3-dehydroquinate: 5, 4
- phospholipases: 5, 4
- 8-amino-7-oxononanoate biosynthesis IV: 5, 9
- selenate reduction: 5, 2
- fatty acid elongation -- saturated: 5, 6
- D-galactose degradation I (Leloir pathway): 5, 6
- 6-hydroxymethyl-dihydropterin diphosphate biosynthesis I: 5, 7
- glucose and glucose-1-phosphate degradation: 5, 14
- folate polyglutamylation: 5, 2
- 5-aminoimidazole ribonucleotide biosynthesis I: 5, 4
- pentose phosphate pathway (non-oxidative branch): 5, 11
- adenosylcobalamin salvage from cobalamin: 5, 0
- adenosine nucleotides degradation II: 5, 14
- adenosylcobinamide-GDP salvage from cobinamide I: 5, 1
- superpathway of adenosylcobalamin salvage from cobinamide I: 5, 5
- D-altritol and galactitol degradation: 4, 1
- creatinine degradation I: 4, 2
- D-fructuronate degradation: 4, 5
- guanosine nucleotides degradation II: 4, 15
- biotin-carboxyl carrier protein assembly: 4, 3
- L-asparagine biosynthesis III (tRNA-dependent): 4, 1
- glutaminyl-tRNAgln biosynthesis via transamidation: 4, 1
- formaldehyde oxidation VII (THF pathway): 4, 5
- sucrose degradation III (sucrose invertase): 4, 10
- L-arginine biosynthesis I (via L-ornithine): 4, 4
- L-tyrosine biosynthesis III: 4, 2
- pyrimidine deoxyribonucleotide phosphorylation: 4, 2
- siroheme biosynthesis: 4, 2
- tetrapyrrole biosynthesis II (from glycine): 4, 4
- dipyrromethane cofactor biosynthesis: 4, 0
- inosine 5'-phosphate degradation: 4, 8
- CDP-diacylglycerol biosynthesis I: 4, 7
- CDP-diacylglycerol biosynthesis II: 4, 7
- reactive oxygen species degradation: 4, 4
- biotin biosynthesis from 8-amino-7-oxononanoate I: 4, 3
- preQ0 biosynthesis: 4, 13
- L-valine biosynthesis: 4, 2
- glycogen biosynthesis I (from ADP-D-Glucose): 4, 4
- coenzyme A biosynthesis I (prokaryotic): 4, 2
- catechol degradation to 2-hydroxypentadienoate II: 4, 3
- 2-keto-L-gulonate biosynthesis: 4, 2
- 8-oxo-(d)GTP detoxification I: 4, 1
- GDP-mannose biosynthesis: 4, 6
- guanosine ribonucleotides de novo biosynthesis: 4, 5
- queuosine biosynthesis: 4, 7
- L-proline degradation I: 3, 4
- 5-methoxybenzimidazolyl adenosylcobamide biosynthesis from adenosylcobinamide-GDP: 3, 4
- benzimidazolyl adenosylcobamide biosynthesis from adenosylcobinamide-GDP: 3, 4
- ethanol degradation II: 3, 6
- 5-methoxy-6-methylbenzimidazolyl adenosylcobamide biosynthesis from adenosylcobinamide-GDP: 3, 4
- uracil degradation I (reductive): 3, 4
- 5-hydroxybenzimidazolyl adenosylcobamide biosynthesis from adenosylcobinamide-GDP: 3, 4
- formaldehyde oxidation II (glutathione-dependent): 3, 6
- adeninyl adenosylcobamide biosynthesis from adenosylcobinamide-GDP: 3, 4
- glycine cleavage: 3, 2
- 2-hydroxypenta-2,4-dienoate degradation: 3, 2
- ammonia assimilation cycle III: 3, 2
- L-valine degradation II: 3, 6
- phosphatidylcholine biosynthesis V: 3, 1
- indole-3-acetate biosynthesis VI (bacteria): 3, 1
- adenine salvage: 3, 9
- assimilatory sulfate reduction III: 3, 5
- L-phenylalanine biosynthesis I: 3, 2
- L-serine biosynthesis I: 3, 5
- L-citrulline degradation: 3, 1
- L-tyrosine biosynthesis I: 3, 2
- thiamine diphosphate biosynthesis III (Staphylococcus): 3, 3
- molybdenum cofactor biosynthesis: 3, 3
- L-homoserine biosynthesis: 3, 3
- glutathione-peroxide redox reactions: 3, 1
- allantoin degradation to ureidoglycolate II (ammonia producing): 3, 1
- adenosine ribonucleotides de novo biosynthesis: 3, 4
- thiamine salvage II: 3, 3
- bis(guanylyl molybdopterin) cofactor sulfurylation: 3, 5
- methylglyoxal degradation I: 3, 4
- fatty acid biosynthesis initiation I: 3, 5
- 5,6-dimethylbenzimidazole biosynthesis I (aerobic): 3, 3
- tetrahydrofolate biosynthesis II: 3, 7
- quinate degradation I: 3, 3
- UTP and CTP de novo biosynthesis: 3, 2
- 2-oxoglutarate decarboxylation to succinyl-CoA: 3, 5
- pyruvate decarboxylation to acetyl CoA: 3, 5
- pentose phosphate pathway (oxidative branch) I: 3, 3
- pyruvate fermentation to (S)-acetoin: 3, 2
- cardiolipin biosynthesis I: 3, 1
- cardiolipin biosynthesis III: 3, 1
- thymine degradation: 3, 4
- D-serine degradation: 3, 0
- L-serine degradation: 3, 0
- L-idonate degradation: 3, 5
- pyrimidine deoxyribonucleotides dephosphorylation: 3, 3
- glycerol degradation I: 3, 4
- inulin degradation: 3, 4
- 2-methyladeninyl adenosylcobamide biosynthesis from adenosylcobinamide-GDP: 3, 4
- 5-methylbenzimidazolyl adenosylcobamide biosynthesis from adenosylcobinamide-GDP: 3, 4
- adenosylcobalamin biosynthesis from adenosylcobinamide-GDP I: 3, 4
- D-arabitol degradation: 2, 1
- D-xylose degradation I: 2, 1
- di-trans,poly-cis-undecaprenyl phosphate biosynthesis: 2, 2
- L-threonine biosynthesis: 2, 2
- Entner-Doudoroff shunt: 2, 2
- glycerol degradation V: 2, 1
- pyruvate fermentation to ethanol II: 2, 6
- glycerophosphodiester degradation: 2, 4
- beta-alanine degradation II: 2, 2
- glutathione biosynthesis: 2, 2
- adenosine deoxyribonucleotides de novo biosynthesis: 2, 3
- guanosine deoxyribonucleotides de novo biosynthesis I: 2, 3
- 4-aminobutanoate degradation I: 2, 1
- polyphosphate metabolism: 2, 5
- 4-aminobenzoate biosynthesis: 2, 1
- NADH to cytochrome bd oxidase electron transfer I: 2, 5
- NADH to cytochrome bd oxidase electron transfer II: 2, 2
- assimilatory sulfate reduction I: 2, 3
- L-methionine biosynthesis III: 2, 4
- UDP-alpha-D-glucose biosynthesis I: 2, 4
- phosphatidylethanolamine biosynthesis I: 2, 2
- L-cysteine degradation III: 2, 1
- (Kdo)2-lipid A biosynthesis I: 2, 2
- (Kdo)2-lipid A biosynthesis (generic): 2, 2
- N6-L-threonylcarbamoyladenosine37-modified tRNA biosynthesis: 2, 4
- S-methyl-5'-thioadenosine degradation III: 2, 1
- two-component alkanesulfonate monooxygenase: 2, 8
- putrescine biosynthesis III: 2, 1
- tetrahydrofolate salvage from 5,10-methenyltetrahydrofolate: 2, 4
- NADH to cytochrome bo oxidase electron transfer II: 2, 1
- glycerol-3-phosphate to cytochrome bo oxidase electron transfer: 2, 4
- proline to cytochrome bo oxidase electron transfer: 2, 5
- NADH to cytochrome bo oxidase electron transfer I: 2, 4
- D-lactate to cytochrome bo oxidase electron transfer: 2, 2
- pyrimidine ribonucleosides salvage III: 2, 4
- thioredoxin pathway: 2, 3
- CMP phosphorylation: 2, 2
- ethylene glycol degradation: 2, 1
- guanine and guanosine salvage II: 2, 5
- cytidylyl molybdenum cofactor sulfurylation: 2, 5
- adenine and adenosine salvage II: 2, 4
- Kdo transfer to lipid IVA (generic): 2, 2
- D-mannose degradation I: 2, 2
- N-acetylglucosamine degradation I: 2, 3
- thiamine diphosphate biosynthesis II (Bacillus): 2, 3
- thiamine diphosphate biosynthesis I (E. coli): 2, 3
- shikimate degradation I: 2, 2
- catechol degradation to 2-hydroxypentadienoate I: 2, 2
- xanthine and xanthosine salvage: 2, 1
- L-cysteine biosynthesis I: 2, 4
- myo-inositol biosynthesis: 2, 3
- pyrimidine ribonucleosides salvage II: 2, 3
- bis(guanylyl molybdenum cofactor) biosynthesis: 2, 0
- N-end rule pathway I (prokaryotic): 2, 1
- 4-amino-2-methyl-5-diphosphomethylpyrimidine biosynthesis: 2, 3
- L-homocysteine biosynthesis: 2, 3
- GDP-D-rhamnose biosynthesis: 2, 6
- hydroxymethylpyrimidine salvage: 2, 2
- heme degradation III: 2, 2
- sulfate activation for sulfonation: 2, 2
- trehalose biosynthesis I: 2, 2
- trans, trans-farnesyl diphosphate biosynthesis: 2, 1
- superoxide radicals degradation: 2, 3
- acetate conversion to acetyl-CoA: 1, 1
- PWY-8328: 1, 1
- PWY-8148: 1, 2
- L-glutamine biosynthesis I: 1, 1
- N-acetylglucosamine degradation II: 1, 2
- cyclopropane fatty acid (CFA) biosynthesis: 1, 1
- L-glutamine degradation I: 1, 1
- octaprenyl diphosphate biosynthesis: 1, 1
- thiosulfate disproportionation IV (rhodanese): 1, 1
- L-alanine biosynthesis III: 1, 5
- L-ornithine degradation I (L-proline biosynthesis): 1, 1
- UDP-alpha-D-galactose biosynthesis: 1, 1
- ATP biosynthesis: 1, 2
- 3-methylthiopropanoate biosynthesis: 1, 1
- L-asparagine biosynthesis I: 1, 3
- glycine biosynthesis IV: 1, 1
- phosphate acquisition: 1, 2
- cytidylyl molybdenum cofactor biosynthesis: 1, 1
- bis(guanylyl tungstenpterin) cofactor biosynthesis: 1, 1
- guanylyl molybdenum cofactor biosynthesis: 1, 1
- taurine degradation IV: 1, 1
- D-gluconate degradation: 1, 3
- UDP-alpha-D-glucuronate biosynthesis (from UDP-glucose): 1, 1
- PRPP biosynthesis: 1, 1
- geranyl diphosphate biosynthesis: 1, 1
- (S,S)-butanediol biosynthesis: 1, 2
- (S,S)-butanediol degradation: 1, 2
- sulfide oxidation I (to sulfur globules): 1, 3
- glyphosate degradation II: 1, 1
- trehalose biosynthesis IV: 1, 1